SRR9220455.asm1 (Gibbons-Lab/2021_microbiome_course_data): Polyprenyl Metabolism
Organism: an organism or community that the file does not name
6 reactions and 4 genes.
The model file names no subsystems; reactions are grouped by the subsystem or pathway that their identifiers have in BiGG, VMH, KEGG or MetaCyc, so a group may be only a fragment of its pathway.

1. HMEDS
   2-C-methyl-D-erythritol 2,4-cyclodiphosphate + 2 Reduced ferredoxin -> 2 Oxidized ferredoxin + H2O + Hmbpp c  (cytosol)
   Genes: k141_102_253

2. HMEDR
   2 H+ + Hmbpp c + Nicotinamide adenine dinucleotide - reduced -> H2O + Isopentenyl diphosphate + Nicotinamide adenine dinucleotide  (cytosol)
   Genes: k141_89_205

3. Decaprenyl synthase, EC 2.5.1.91
   Farnesyl diphosphate + 7 Isopentenyl diphosphate -> All trans Decaprenyl diphosphate + 7 Diphosphate  (cytosol)
   Genes: k141_119_81 or k141_89_344

4. Undecaprenyl-diphosphate synthase
   All trans Decaprenyl diphosphate + Isopentenyl diphosphate + H+ -> Diphosphate + Undecaprenyl diphosphate  (cytosol)
   Genes: k141_89_344

5. IPDPUDCT
   Geranylgeranyl diphosphate + 7 Isopentenyl diphosphate + H+ -> 7 Diphosphate + Undecaprenyl diphosphate  (cytosol)
   Genes: k141_89_344

6. 2C-methyl-D-erythritol 2,4 cyclodiphosphate dehydratase
   2-C-methyl-D-erythritol 2,4-cyclodiphosphate + H+ -> 1-hydroxy-2-methyl-2-(E)-butenyl 4-diphosphate + H2O  (cytosol)
   Genes: k141_102_253